One subsystem of iJO1366_updated (auz107/DS_Lab), a genome-scale metabolic model of Escherichia coli str. K-12 substr. MG1655: 38 reactions and 29 genes.

1. D-alanine-D-alanine dipeptidase, EC 3.4.17.14
   D-Alanyl-D-alanine + H2O => 2 D-Alanine  (cytoplasm)
   Genes: ddpX

2. murein D,D-endopeptidase (murein3px4p) (periplasm)
   H2O + two disacharide linked murein units, tripeptide crosslinked tetrapeptide (A2pm->D-ala) (middle of chain) => two linked disacharide tetrapeptide and tripeptide murein units (uncrosslinked, middle of chain)  (periplasm)
   Genes: dacB or mepA or pbpG

3. murein lytic transglycosylase (murein4p3p) (periplasm)
   two linked disacharide tetrapeptide and tripeptide murein units (uncrosslinked, middle of chain) => N-Acetyl-D-glucosamine(anhydrous)N-Acetylmuramyl-tripeptide + N-Acetyl-D-glucosamine(anhydrous)N-Acetylmuramyl-tetrapeptide  (periplasm)
   Genes: emtA or mltF or mltC or slt or mltA or mltB

4. N-Acetyl-D-glucosamine(anhydrous)N-Acetylmuramyl-tripeptide amidase (periplasm)
   N-Acetyl-D-glucosamine(anhydrous)N-Acetylmuramyl-tripeptide + H2O => L-alanine-D-glutamate-meso-2,6-diaminoheptanedioate + N-Acetyl-D-glucosamine(anhydrous)N-Acetylmuramic acid  (periplasm)
   Genes: amiA or amiC or amiB

5. tripeptide (LalaDgluMdap) transport via ABC system (periplasm)
   ATP [cytoplasm] + H2O [cytoplasm] + L-alanine-D-glutamate-meso-2,6-diaminoheptanedioate [periplasm] => L-alanine-D-glutamate-meso-2,6-diaminoheptanedioate [cytoplasm] + ADP [cytoplasm] + H+ [cytoplasm] + Phosphate [cytoplasm]
   Genes: mppA and oppB and oppC and oppD and oppF

6. L-alanyl-gamma-D-glutamyl-meso-diaminopimelate hydrolase
   L-alanine-D-glutamate-meso-2,6-diaminoheptanedioate + H2O => meso-2,6-Diaminoheptanedioate + L-alanine-D-glutamate  (cytoplasm)
   Genes: mpaA

7. L-alanyl-gamma-glutamate epimerase, EC 5.1.1.20
   L-alanine-D-glutamate <=> L-alanine-L-glutamate  (cytoplasm)
   Genes: ycjG

8. L-alanyl-gamma-L-glutamate peptidase, EC 3.4.13.18
   L-alanine-L-glutamate + H2O => L-Alanine + L-Glutamate  (cytoplasm)
   Genes: pepD

9. UDP-N-acetylmuramate:L-alanyl-gamma-D-glutamyl-meso-diaminopimelate ligase
   L-alanine-D-glutamate-meso-2,6-diaminoheptanedioate + ATP + UDP-N-acetylmuramate => ADP + H+ + Phosphate + UDP-N-acetylmuramoyl-L-alanyl-D-gamma-glutamyl-meso-2,6-diaminopimelate  (cytoplasm)
   Genes: mpl

10. GlcNAc-anhMurNAc transport in via proton symport (periplasm)
   N-Acetyl-D-glucosamine(anhydrous)N-Acetylmuramic acid [periplasm] + H+ [periplasm] => N-Acetyl-D-glucosamine(anhydrous)N-Acetylmuramic acid [cytoplasm] + H+ [cytoplasm]
   Genes: ampG

11. N-Acetyl-D-glucosamine(anhydrous)N-Acetylmuramyl beta -1,4-N-acetylglucosaminidase
   N-Acetyl-D-glucosamine(anhydrous)N-Acetylmuramic acid + H2O => N-Acetyl-D-glucosamine + 1,6-anhydrous-N-Acetylmuramate  (cytoplasm)
   Genes: nagZ

12. N-acetylglucosamine kinase, EC 2.7.1.59
   N-Acetyl-D-glucosamine + ATP => N-Acetyl-D-glucosamine 6-phosphate + ADP + H+  (cytoplasm)
   Genes: nagK

13. 1,6-anhydrous-N-Acetylmuramate kinase
   1,6-anhydrous-N-Acetylmuramate + ATP + H2O => N-acetylmuramate 6-phosphate + ADP + H+  (cytoplasm)
   Genes: anmK

14. GlcNAc-anhMurNAc tripeptide transport in via proton symport (periplasm)
   N-Acetyl-D-glucosamine(anhydrous)N-Acetylmuramyl-tripeptide [periplasm] + H+ [periplasm] => N-Acetyl-D-glucosamine(anhydrous)N-Acetylmuramyl-tripeptide [cytoplasm] + H+ [cytoplasm]
   Genes: ampG

15. N-Acetyl-D-glucosamine(anhydrous)N-Acetylmuramyl-tripeptide amidase
   N-Acetyl-D-glucosamine(anhydrous)N-Acetylmuramyl-tripeptide + H2O => L-alanine-D-glutamate-meso-2,6-diaminoheptanedioate + N-Acetyl-D-glucosamine(anhydrous)N-Acetylmuramic acid  (cytoplasm)
   Genes: ampD

16. N-Acetyl-D-glucosamine(anhydrous)N-Acetylmuramyl-tripeptide beta -1,4-N-acetylglucosaminidase
   N-Acetyl-D-glucosamine(anhydrous)N-Acetylmuramyl-tripeptide + H2O => N-Acetyl-D-glucosamine + 1,6-anhydrous-N-Acetylmuramyl-tripeptide  (cytoplasm)
   Genes: nagZ

17. anhydrous-N-Acetylmuramyl-tripeptide amidase
   1,6-anhydrous-N-Acetylmuramyl-tripeptide + H2O => L-alanine-D-glutamate-meso-2,6-diaminoheptanedioate + 1,6-anhydrous-N-Acetylmuramate  (cytoplasm)
   Genes: ampD

18. N-Acetyl-D-glucosamine(anhydrous)N-Acetylmuramyl-tetrapeptide amidase (periplasm)
   N-Acetyl-D-glucosamine(anhydrous)N-Acetylmuramyl-tetrapeptide + H2O => L-alanine-D-glutamate-meso-2,6-diaminoheptanedioate-D-alanine + N-Acetyl-D-glucosamine(anhydrous)N-Acetylmuramic acid  (periplasm)
   Genes: amiA or amiC or amiB

19. tetrapeptide L,D-carboxypeptidase (periplasm)
   L-alanine-D-glutamate-meso-2,6-diaminoheptanedioate-D-alanine + H2O => L-alanine-D-glutamate-meso-2,6-diaminoheptanedioate + D-Alanine  (periplasm)

20. tetrapeptide (LalaDgluMdapDala) transport via ABC system (periplasm)
   ATP [cytoplasm] + H2O [cytoplasm] + L-alanine-D-glutamate-meso-2,6-diaminoheptanedioate-D-alanine [periplasm] => L-alanine-D-glutamate-meso-2,6-diaminoheptanedioate-D-alanine [cytoplasm] + ADP [cytoplasm] + H+ [cytoplasm] + Phosphate [cytoplasm]
   Genes: oppA and oppB and oppC and oppD and oppF

21. tetrapeptide L,D-carboxypeptidase
   L-alanine-D-glutamate-meso-2,6-diaminoheptanedioate-D-alanine + H2O => L-alanine-D-glutamate-meso-2,6-diaminoheptanedioate + D-Alanine  (cytoplasm)
   Genes: ldcA

22. UDP-N-acetylmuramate:L-alanyl-gamma-D-glutamyl-meso-diaminopimelate-D-alanine ligase
   L-alanine-D-glutamate-meso-2,6-diaminoheptanedioate-D-alanine + ATP + UDP-N-acetylmuramate => ADP + H+ + Phosphate + UDP-N-acetylmuramoyl-L-alanyl-D-gamma-glutamyl-meso-2,6-diaminopimelate-D-alanine  (cytoplasm)
   Genes: mpl

23. UDP-N-acetylmuramoyl-L-alanyl-D-gamma-glutamyl-meso-2,6-diaminopimelate-D-alanine L,D-carboxypeptidase
   H2O + UDP-N-acetylmuramoyl-L-alanyl-D-gamma-glutamyl-meso-2,6-diaminopimelate-D-alanine => D-Alanine + UDP-N-acetylmuramoyl-L-alanyl-D-gamma-glutamyl-meso-2,6-diaminopimelate  (cytoplasm)
   Genes: ldcA

24. N-Acetyl-D-glucosamine(anhydrous)N-Acetylmuramyl-tetrapeptide L,D-carboxypeptidase (periplasmic)
   N-Acetyl-D-glucosamine(anhydrous)N-Acetylmuramyl-tetrapeptide + H2O => D-Alanine + N-Acetyl-D-glucosamine(anhydrous)N-Acetylmuramyl-tripeptide  (periplasm)

25. GlcNAc-anhMurNAc tetrapeptide transport in via proton symport (periplasm)
   N-Acetyl-D-glucosamine(anhydrous)N-Acetylmuramyl-tetrapeptide [periplasm] + H+ [periplasm] => N-Acetyl-D-glucosamine(anhydrous)N-Acetylmuramyl-tetrapeptide [cytoplasm] + H+ [cytoplasm]
   Genes: ampG

26. N-Acetyl-D-glucosamine(anhydrous)N-Acetylmuramyl-tetrapeptide amidase
   N-Acetyl-D-glucosamine(anhydrous)N-Acetylmuramyl-tetrapeptide + H2O => L-alanine-D-glutamate-meso-2,6-diaminoheptanedioate-D-alanine + N-Acetyl-D-glucosamine(anhydrous)N-Acetylmuramic acid  (cytoplasm)
   Genes: ampD

27. N-Acetyl-D-glucosamine(anhydrous)N-Acetylmuramyl-tetrapeptide L,D-carboxypeptidase
   N-Acetyl-D-glucosamine(anhydrous)N-Acetylmuramyl-tetrapeptide + H2O => D-Alanine + N-Acetyl-D-glucosamine(anhydrous)N-Acetylmuramyl-tripeptide  (cytoplasm)
   Genes: ldcA

28. N-Acetyl-D-glucosamine(anhydrous)N-Acetylmuramyl-tetrapeptide beta -1,4-N-acetylglucosaminidase
   N-Acetyl-D-glucosamine(anhydrous)N-Acetylmuramyl-tetrapeptide + H2O => N-Acetyl-D-glucosamine + 1,6-anhydrous-N-Acetylmuramyl-tetrapeptide  (cytoplasm)
   Genes: nagZ

29. anhydrous-N-Acetylmuramyl-tetrapeptide amidase
   1,6-anhydrous-N-Acetylmuramyl-tetrapeptide + H2O => L-alanine-D-glutamate-meso-2,6-diaminoheptanedioate-D-alanine + 1,6-anhydrous-N-Acetylmuramate  (cytoplasm)
   Genes: ampD

30. anhydrous-N-Acetylmuramyl-tetrapeptide L,D-carboxypeptidase
   1,6-anhydrous-N-Acetylmuramyl-tetrapeptide + H2O => D-Alanine + 1,6-anhydrous-N-Acetylmuramyl-tripeptide  (cytoplasm)
   Genes: ldcA

31. murein D,D-endopeptidase (murein5px4p) (periplasm)
   H2O + two disacharide linked murein units, pentapeptide crosslinked tetrapeptide (A2pm->D-ala) (middle of chain) => two linked disacharide pentapeptide and tetrapeptide murein units (uncrosslinked, middle of chain)  (periplasm)
   Genes: dacB or mepA or pbpG

32. murein D,D-endopeptidase (murein4px4px4p) (periplasm)
   H2O + three disacharide linked murein units (tetrapeptide crosslinked tetrapeptide (A2pm->D-ala) & tetrapeptide corsslinked tetrapeptide (A2pm->D-ala)) (middle of chain) => three disacharide linked murein units (tetrapeptide crosslinked tetrapeptide (A2pm->D-ala), one uncrosslinked tetrapaptide) (middle of chain)  (periplasm)
   Genes: dacB or mepA or pbpG

33. murein lytic transglycosylase (murein4px4p4p) (periplasm)
   three disacharide linked murein units (tetrapeptide crosslinked tetrapeptide (A2pm->D-ala), one uncrosslinked tetrapaptide) (middle of chain) => N-Acetyl-D-glucosamine(anhydrous)N-Acetylmuramyl-tetrapeptide + two disacharide linked murein units, tetrapeptide corsslinked tetrapeptide (A2pm->D-ala) (middle of chain)  (periplasm)
   Genes: mltB or emtA or mltC or mltF or slt or mltA

34. murein D,D-endopeptidase (murein4px4p) (periplasm)
   H2O + two disacharide linked murein units, tetrapeptide corsslinked tetrapeptide (A2pm->D-ala) (middle of chain) => two linked disacharide tetrapeptide murein units (uncrosslinked, middle of chain)  (periplasm)
   Genes: dacB or mepA or pbpG

35. murein lytic transglycosylase (murein4p4p) (periplasm)
   two linked disacharide tetrapeptide murein units (uncrosslinked, middle of chain) => 2 N-Acetyl-D-glucosamine(anhydrous)N-Acetylmuramyl-tetrapeptide  (periplasm)
   Genes: mltF or mltC or slt or mltA or mltB or emtA

36. murein L,D-endopeptidase (murein3px3p) (periplasm)
   H2O + two disacharide linked murein units, tripeptide crosslinked tripeptide (A2pm->A2pm) (middle of chain) => two linked disacharide tripeptide murein units (uncrosslinked, middle of chain)  (periplasm)

37. murein lytic transglycosylase (murein3p3p) (periplasm)
   two linked disacharide tripeptide murein units (uncrosslinked, middle of chain) => 2 N-Acetyl-D-glucosamine(anhydrous)N-Acetylmuramyl-tripeptide  (periplasm)
   Genes: emtA or mltC or mltF or slt or mltA or mltB

38. murein L,D-endopeptidase (murein5px3p) (periplasm)
   H2O + two disacharide linked murein units, pentapeptide corsslinked tripeptide (A2pm->A2pm) (middle of chain) => two linked disacharide pentapeptide and tripeptide murein units (uncrosslinked, middle of chain)  (periplasm)

Subsystem: Murein Recycling